One subsystem of AGORA2 Bacillus cereus VD148, a genome-scale metabolic model of Bacillus cereus VD148, version 2.01: 12 reactions and 15 genes.

1. acyl-carrier protein synthase, EC 2.7.8.7
   apoprotein + CoA → acyl carrier protein + H+ + adenosine 3,5-bismonophosphate(4-)  (cytosol)
   Genes: IK3_RS27150
   MetaNetX MNXR81542

2. ATP:Pantothenate 4-Phosphotransferase, EC 2.7.1.33
   ATP + pantetheine ⇌ ADP + H+ + Pantetheine 4-phosphate  (cytosol)
   Genes: 1053237.3.12_9.peg or 1053237.3.2641_8.peg
   MetaNetX MNXR5843

3. Phosphopantetheine Adenylyltransferase (Ec 2.7.7.3)
   ATP + H+ + Pantetheine 4-phosphate → Dephospho-CoA + Diphosphate  (cytosol)
   Genes: 1053237.3.1617_15.peg or 1053237.3.5112_16.peg
   MetaNetX MNXR4514

4. Dephospho Coenzyme A Kinase, EC 2.7.1.24
   ATP + Dephospho-CoA → ADP + CoA + H+  (cytosol)
   Genes: 1053237.3.958_12.peg
   Rhea 18248; KEGG R00130; MetaNetX MNXR97762

5. 2 dehydropantoate formaldehyde lyase 3 methyl 2 oxobutanoate forming
   2-Dehydropantoate ⇌ 3-methyl-2-oxobutanoate + formaldehyde  (cytosol)
   Genes: IK3_RS25485
   MetaNetX MNXR7147

6. 3-methyl-2-oxobutanoate hydroxymethyltransferase, EC 2.1.2.11
   3-methyl-2-oxobutanoate + H2O + 5,10-Methylenetetrahydrofolate → 2-Dehydropantoate + 5,6,7,8-Tetrahydrofolate  (cytosol)
   Genes: 1053237.3.4059.peg
   MetaNetX MNXR3626

7. 2-dehydropantoate 2-reductase, EC 1.1.1.169
   2-Dehydropantoate + H+ + NADPH → NADP+ + (R)-Pantoate  (cytosol)
   Genes: 1053237.3.1626.peg or 1053237.3.3791.peg

8. pantothenate synthase, EC 6.3.2.1
   beta-alanine + ATP + (R)-Pantoate → AMP + H+ + (R)-Pantothenate + Diphosphate  (cytosol)
   Genes: 1053237.3.4058.peg
   MetaNetX MNXR4088

9. Pantothenate Kinase, EC 2.7.1.33
   ATP + (R)-Pantothenate → D-4-Phosphopantothenate + ADP + H+  (cytosol)
   Genes: 1053237.3.12_9.peg or 1053237.3.2641_8.peg
   Rhea 16376; KEGG R03018; MetaNetX MNXR103050

10. Phosphopantothenate-Cysteine Ligase, EC 6.3.2.-, 6.3.2.5
   D-4-Phosphopantothenate + ATP + L-cysteine → N-((R)-4-Phosphopantothenoyl)-L-cysteine + AMP + H+ + Diphosphate  (cytosol)
   Genes: IK3_RS08300 or IK3_RS12840
   Rhea 25159; KEGG R04230; MetaNetX MNXR103120

11. Phosphopantothenoylcysteine Decarboxylase, EC 4.1.1.36
   N-((R)-4-Phosphopantothenoyl)-L-cysteine + H+ → CO2 + Pantetheine 4-phosphate  (cytosol)
   Genes: 1053237.3.1680.peg
   Rhea 16796; KEGG R03269; MetaNetX MNXR103098

12. (R)-4-Phosphopantothenate:L-Cysteine Ligase Ec:6.3.2.5
   D-4-Phosphopantothenate + CTP + L-cysteine → N-((R)-4-Phosphopantothenoyl)-L-cysteine + CMP + H+ + Diphosphate  (cytosol)
   Genes: 1053237.3.1680.peg or 1053237.3.2619.peg
   MetaNetX MNXR4400

Genes: IK3_RS25485, IK3_RS27150, 1053237.3.958_12.peg, 1053237.3.1626.peg, 1053237.3.3791.peg, 1053237.3.4059.peg, 1053237.3.4058.peg, 1053237.3.12_9.peg, 1053237.3.2641_8.peg, 1053237.3.1680.peg, IK3_RS08300, IK3_RS12840, 1053237.3.1617_15.peg, 1053237.3.5112_16.peg, 1053237.3.2619.peg

Subsystem: CoA synthesis